# Biosynthesis of secondary metabolites - Bradyrhizobium icense (part 1 of 3)
KEGG pathway bic01110
Organism: Bradyrhizobium icense (Prokaryotes > Bacteria > Alphaproteobacteria > Bradyrhizobium)
Genes are placed on KEGG's reference pathway by orthology. The organism may not use every step.
Class: Pathway map

Valine/isoleucine biosynthesis, pyruvate => valine / 2-oxobutanoate => isoleucine (module M00019, complete in this genome)
1. Pyruvate <=> (S)-2-Acetolactate. (S)-2-Acetolactate + CO2 <=> 2 Pyruvate (R00226, EC 2.2.1.6). Catalysed by acetolactate synthase I/II/III large subunit: LMTR13_04900, LMTR13_05685, LMTR13_20500, LMTR13_28465, LMTR13_30600, LMTR13_31165; acetolactate synthase I/III small subunit: LMTR13_31155.
2. (S)-2-Acetolactate <=> 3-Hydroxy-3-methyl-2-oxobutanoic acid (R05071, EC 1.1.1.86). Catalysed by ketol-acid reductoisomerase: LMTR13_31135.
3. 3-Hydroxy-3-methyl-2-oxobutanoic acid <=> (R)-2,3-Dihydroxy-3-methylbutanoate. (R)-2,3-Dihydroxy-3-methylbutanoate + NADP+ <=> 3-Hydroxy-3-methyl-2-oxobutanoic acid + NADPH + H+ (R04440, EC 1.1.1.86). Catalysed by ketol-acid reductoisomerase: LMTR13_31135.
* Alternative to steps 2-3: (S)-2-Acetolactate => (R)-2,3-Dihydroxy-3-methylbutanoate. (R)-2,3-Dihydroxy-3-methylbutanoate + NADP+ <=> (S)-2-Acetolactate + NADPH + H+ (R04439, EC 1.1.1.86). Catalysed by ketol-acid reductoisomerase: LMTR13_31135.
4. (R)-2,3-Dihydroxy-3-methylbutanoate <=> 3-Methyl-2-oxobutanoic acid. (R)-2,3-Dihydroxy-3-methylbutanoate <=> 3-Methyl-2-oxobutanoic acid + H2O (R04441, EC 4.2.1.9). Catalysed by dihydroxy-acid dehydratase: LMTR13_02275, LMTR13_19335, LMTR13_22990.
5. 3-Methyl-2-oxobutanoic acid <=> L-Valine. L-Valine + 2-Oxoglutarate <=> 3-Methyl-2-oxobutanoic acid + L-Glutamate (R01214, EC 2.6.1.42). Catalysed by branched-chain amino acid aminotransferase: LMTR13_33090, LMTR13_33095.
6. New starting compound: 2-Oxobutanoate <=> (S)-2-Aceto-2-hydroxybutanoate. Pyruvate + 2-Oxobutanoate <=> (S)-2-Aceto-2-hydroxybutanoate + CO2 (R08648, EC 2.2.1.6). Catalysed by acetolactate synthase I/II/III large subunit: LMTR13_04900, LMTR13_05685, LMTR13_20500, LMTR13_28465, LMTR13_30600, LMTR13_31165; acetolactate synthase I/III small subunit: LMTR13_31155.
7. (S)-2-Aceto-2-hydroxybutanoate <=> (R)-3-Hydroxy-3-methyl-2-oxopentanoate (R05069, EC 1.1.1.86). Catalysed by ketol-acid reductoisomerase: LMTR13_31135.
8. (R)-3-Hydroxy-3-methyl-2-oxopentanoate <=> (R)-2,3-Dihydroxy-3-methylpentanoate. (R)-2,3-Dihydroxy-3-methylpentanoate + NADP+ <=> (R)-3-Hydroxy-3-methyl-2-oxopentanoate + NADPH + H+ (R05068, EC 1.1.1.86). Catalysed by ketol-acid reductoisomerase: LMTR13_31135.
9. (R)-2,3-Dihydroxy-3-methylpentanoate <=> (S)-3-Methyl-2-oxopentanoic acid. (R)-2,3-Dihydroxy-3-methylpentanoate <=> (S)-3-Methyl-2-oxopentanoic acid + H2O (R05070, EC 4.2.1.9). Catalysed by dihydroxy-acid dehydratase: LMTR13_02275, LMTR13_19335, LMTR13_22990.
10. (S)-3-Methyl-2-oxopentanoic acid <=> L-Isoleucine. L-Isoleucine + 2-Oxoglutarate <=> (S)-3-Methyl-2-oxopentanoic acid + L-Glutamate (R02199, EC 2.6.1.42). Catalysed by branched-chain amino acid aminotransferase: LMTR13_33090, LMTR13_33095.

Histidine biosynthesis, PRPP => histidine (module M00026, complete in this genome)
1. 5-Phospho-alpha-D-ribose 1-diphosphate <=> 1-(5-Phospho-D-ribosyl)-ATP. 1-(5-Phospho-D-ribosyl)-ATP + Diphosphate <=> ATP + 5-Phospho-alpha-D-ribose 1-diphosphate (R01071, EC 2.4.2.17). Catalysed by ATP phosphoribosyltransferase: LMTR13_33380; ATP phosphoribosyltransferase regulatory subunit: LMTR13_33375.
2. 1-(5-Phospho-D-ribosyl)-ATP <=> Phosphoribosyl-AMP. 1-(5-Phospho-D-ribosyl)-ATP + H2O <=> Phosphoribosyl-AMP + Diphosphate (R04035, EC 3.6.1.31). Catalysed by phosphoribosyl-ATP pyrophosphohydrolase: LMTR13_00090, LMTR13_35085.
3. Phosphoribosyl-AMP <=> 5-(5-Phospho-D-ribosylaminoformimino)-1-(5-phosphoribosyl)-imidazole-4-carboxamide. Phosphoribosyl-AMP + H2O <=> 5-(5-Phospho-D-ribosylaminoformimino)-1-(5-phosphoribosyl)-imidazole-4-carboxamide (R04037, EC 3.5.4.19). Catalysed by phosphoribosyl-AMP cyclohydrolase: LMTR13_16295.
4. 5-(5-Phospho-D-ribosylaminoformimino)-1-(5-phosphoribosyl)-imidazole-4-carboxamide <=> N-(5'-Phospho-D-1'-ribulosylformimino)-5-amino-1-(5''-phospho-D-ribosyl)-4-imidazolecarboxamide (R04640, EC 5.3.1.16). Catalysed by phosphoribosylformimino-5-aminoimidazole carboxamide ribotide isomerase: LMTR13_00080.
5. N-(5'-Phospho-D-1'-ribulosylformimino)-5-amino-1-(5''-phospho-D-ribosyl)-4-imidazolecarboxamide <=> D-erythro-1-(Imidazol-4-yl)glycerol 3-phosphate. N-(5'-Phospho-D-1'-ribulosylformimino)-5-amino-1-(5''-phospho-D-ribosyl)-4-imidazolecarboxamide + L-Glutamine <=> D-erythro-1-(Imidazol-4-yl)glycerol 3-phosphate + 1-(5'-Phosphoribosyl)-5-amino-4-imidazolecarboxamide + L-Glutamate (R04558, EC 4.3.2.10). Catalysed by imidazole glycerol-phosphate synthase subunit HisF: LMTR13_00085; imidazole glycerol-phosphate synthase subunit HisH: LMTR13_00075.
6. D-erythro-1-(Imidazol-4-yl)glycerol 3-phosphate <=> 3-(Imidazol-4-yl)-2-oxopropyl phosphate. D-erythro-1-(Imidazol-4-yl)glycerol 3-phosphate <=> 3-(Imidazol-4-yl)-2-oxopropyl phosphate + H2O (R03457, EC 4.2.1.19). Catalysed by imidazoleglycerol-phosphate dehydratase: LMTR13_00065.
7. 3-(Imidazol-4-yl)-2-oxopropyl phosphate <=> L-Histidinol phosphate. L-Histidinol phosphate + 2-Oxoglutarate <=> 3-(Imidazol-4-yl)-2-oxopropyl phosphate + L-Glutamate (R03243, EC 2.6.1.9). Catalysed by histidinol-phosphate aminotransferase: LMTR13_24875, LMTR13_34560.
8. L-Histidinol phosphate <=> L-Histidinol. L-Histidinol phosphate + H2O <=> L-Histidinol + Orthophosphate (R03013, EC 3.1.3.15). Catalysed by histidinol-phosphatase: LMTR13_33875.
9. L-Histidinol <=> L-Histidinal. L-Histidinol + NAD+ <=> L-Histidinal + NADH + H+ (R03012, EC 1.1.1.23). Catalysed by histidinol dehydrogenase: LMTR13_03125.
10. L-Histidinal <=> L-Histidine. L-Histidinal + H2O + NAD+ <=> L-Histidine + NADH + H+ (R01163, EC 1.1.1.23). Catalysed by histidinol dehydrogenase: LMTR13_03125.

Shikimate pathway, phosphoenolpyruvate + erythrose-4P => chorismate (module M00022, complete in this genome)
1. Phosphoenolpyruvate + D-Erythrose 4-phosphate <=> 2-Dehydro-3-deoxy-D-arabino-heptonate 7-phosphate. Phosphoenolpyruvate + D-Erythrose 4-phosphate + H2O <=> 2-Dehydro-3-deoxy-D-arabino-heptonate 7-phosphate + Orthophosphate (R01826, EC 2.5.1.54). Catalysed by 3-deoxy-7-phosphoheptulonate synthase: LMTR13_14715, LMTR13_21180.
2. 2-Dehydro-3-deoxy-D-arabino-heptonate 7-phosphate <=> 3-Dehydroquinate. 2-Dehydro-3-deoxy-D-arabino-heptonate 7-phosphate <=> 3-Dehydroquinate + Orthophosphate (R03083, EC 4.2.3.4). Catalysed by 3-dehydroquinate synthase: LMTR13_01705.
3. 3-Dehydroquinate <=> 3-Dehydroshikimate. 3-Dehydroquinate <=> 3-Dehydroshikimate + H2O (R03084, EC 4.2.1.10). Catalysed by 3-dehydroquinate dehydratase II: LMTR13_10645, LMTR13_21570.
4. 3-Dehydroshikimate <=> Shikimate. Shikimate + NADP+ <=> 3-Dehydroshikimate + NADPH + H+ (R02413, EC 1.1.1.25). Catalysed by shikimate dehydrogenase: LMTR13_32800.
5. Shikimate <=> Shikimate 3-phosphate. ATP + Shikimate <=> ADP + Shikimate 3-phosphate (R02412, EC 2.7.1.71). Catalysed by shikimate kinase: LMTR13_01700.
6. Shikimate 3-phosphate <=> 5-O-(1-Carboxyvinyl)-3-phosphoshikimate. Phosphoenolpyruvate + Shikimate 3-phosphate <=> Orthophosphate + 5-O-(1-Carboxyvinyl)-3-phosphoshikimate (R03460, EC 2.5.1.19). Catalysed by 3-phosphoshikimate 1-carboxyvinyltransferase: LMTR13_00525.
7. 5-O-(1-Carboxyvinyl)-3-phosphoshikimate <=> Chorismate. 5-O-(1-Carboxyvinyl)-3-phosphoshikimate <=> Chorismate + Orthophosphate (R01714, EC 4.2.3.5). Catalysed by chorismate synthase: LMTR13_30395.

Tryptophan biosynthesis, chorismate => tryptophan (module M00023, complete in this genome)
1. Chorismate <=> Anthranilate. Chorismate + Ammonia <=> Anthranilate + Pyruvate + H2O (R00985, EC 4.1.3.27). Catalysed by anthranilate synthase component II: LMTR13_26195; anthranilate synthase: LMTR13_07305. Alternatively: Chorismate + L-Glutamine <=> Anthranilate + Pyruvate + L-Glutamate (R00986, EC 4.1.3.27). Catalysed by anthranilate synthase component II: LMTR13_26195; anthranilate synthase: LMTR13_07305.
2. Anthranilate <=> N-(5-Phospho-D-ribosyl)anthranilate. N-(5-Phospho-D-ribosyl)anthranilate + Diphosphate <=> Anthranilate + 5-Phospho-alpha-D-ribose 1-diphosphate (R01073, EC 2.4.2.18). Catalysed by anthranilate phosphoribosyltransferase: LMTR13_19190, LMTR13_24415.
3. N-(5-Phospho-D-ribosyl)anthranilate <=> 1-(2-Carboxyphenylamino)-1-deoxy-D-ribulose 5-phosphate (R03509, EC 5.3.1.24). Catalysed by phosphoribosylanthranilate isomerase: LMTR13_00560.
4. 1-(2-Carboxyphenylamino)-1-deoxy-D-ribulose 5-phosphate <=> Indoleglycerol phosphate. 1-(2-Carboxyphenylamino)-1-deoxy-D-ribulose 5-phosphate <=> Indoleglycerol phosphate + CO2 + H2O (R03508, EC 4.1.1.48). Catalysed by indole-3-glycerol phosphate synthase: LMTR13_19185, LMTR13_24420.
5. Indoleglycerol phosphate <=> L-Tryptophan. L-Serine + Indoleglycerol phosphate <=> L-Tryptophan + D-Glyceraldehyde 3-phosphate + H2O (R02722, EC 4.2.1.20). Catalysed by tryptophan synthase alpha chain: LMTR13_00570; tryptophan synthase beta chain: LMTR13_00565.

Glyoxylate cycle (module M00012, complete in this genome)
1. Acetyl-CoA + Oxaloacetate <=> Citrate. Citrate + CoA <=> Acetyl-CoA + H2O + Oxaloacetate (R00351, EC 2.3.3.1). Catalysed by citrate synthase: LMTR13_19065.
2. Citrate <=> cis-Aconitate. Citrate <=> cis-Aconitate + H2O (R01325, EC 4.2.1.3). Catalysed by aconitate hydratase: LMTR13_37720.
3. cis-Aconitate <=> Isocitrate. Isocitrate <=> cis-Aconitate + H2O (R01900, EC 4.2.1.3). Catalysed by aconitate hydratase: LMTR13_37720.
4. Isocitrate <=> Glyoxylate. Isocitrate <=> Succinate + Glyoxylate (R00479, EC 4.1.3.1). Catalysed by isocitrate/methylisocitrate lyase: LMTR13_07145.
5. Acetyl-CoA + Glyoxylate <=> (S)-Malate. (S)-Malate + CoA <=> Acetyl-CoA + H2O + Glyoxylate (R00472, EC 2.3.3.9). Catalysed by malate synthase: LMTR13_03570.
6. (S)-Malate <=> Oxaloacetate. (S)-Malate + NAD+ <=> Oxaloacetate + NADH + H+ (R00342, EC 1.1.1.37). Catalysed by malate dehydrogenase: LMTR13_37670.

Threonine biosynthesis, aspartate => homoserine => threonine (module M00018, complete in this genome)
1. L-Aspartate <=> 4-Phospho-L-aspartate. ATP + L-Aspartate <=> ADP + 4-Phospho-L-aspartate (R00480, EC 2.7.2.4). Catalysed by aspartate kinase: LMTR13_01575, LMTR13_06390.
2. 4-Phospho-L-aspartate <=> L-Aspartate 4-semialdehyde. L-Aspartate 4-semialdehyde + Orthophosphate + NADP+ <=> 4-Phospho-L-aspartate + NADPH + H+ (R02291, EC 1.2.1.11). Catalysed by aspartate-semialdehyde dehydrogenase: LMTR13_19680, LMTR13_37915.
3. L-Aspartate 4-semialdehyde <=> L-Homoserine. L-Homoserine + NAD+ <=> L-Aspartate 4-semialdehyde + NADH + H+ (R01773, EC 1.1.1.3). Catalysed by homoserine dehydrogenase: LMTR13_21275. Alternatively: L-Homoserine + NADP+ <=> L-Aspartate 4-semialdehyde + NADPH + H+ (R01775, EC 1.1.1.3). Catalysed by homoserine dehydrogenase: LMTR13_21275.
4. L-Homoserine <=> O-Phospho-L-homoserine. ATP + L-Homoserine <=> ADP + O-Phospho-L-homoserine (R01771, EC 2.7.1.39). Catalysed by homoserine kinase type II: LMTR13_03505.
5. O-Phospho-L-homoserine <=> L-Threonine. O-Phospho-L-homoserine + H2O <=> L-Threonine + Orthophosphate (R01466, EC 4.2.3.1). Catalysed by threonine synthase: LMTR13_02935, LMTR13_19305.

Pantothenate biosynthesis, valine/L-aspartate => pantothenate (module M00119, complete in this genome)
1. L-Valine <=> 3-Methyl-2-oxobutanoic acid. Reaction R01214 (LMTR13_33090, LMTR13_33095), as in step 5 of module M00019.
2. 3-Methyl-2-oxobutanoic acid <=> 2-Dehydropantoate. 5,10-Methylenetetrahydrofolate + 3-Methyl-2-oxobutanoic acid + H2O <=> Tetrahydrofolate + 2-Dehydropantoate (R01226, EC 2.1.2.11). Catalysed by 3-methyl-2-oxobutanoate hydroxymethyltransferase: LMTR13_07905, LMTR13_22875.
3. 2-Dehydropantoate <=> (R)-Pantoate. (R)-Pantoate + NADP+ <=> 2-Dehydropantoate + NADPH + H+ (R02472, EC 1.1.1.169). Catalysed by 2-dehydropantoate 2-reductase: LMTR13_01905, LMTR13_01985, LMTR13_13110, LMTR13_21900, LMTR13_38385.
4. New starting compound: L-Aspartate <=> beta-Alanine. L-Aspartate <=> beta-Alanine + CO2 (R00489, EC 4.1.1.11). Catalysed by aspartate 1-decarboxylase: LMTR13_27350.
5. (R)-Pantoate + beta-Alanine <=> Pantothenate. ATP + (R)-Pantoate + beta-Alanine <=> AMP + Diphosphate + Pantothenate (R02473, EC 6.3.2.1). Catalysed by pantoate--beta-alanine ligase: LMTR13_17710.

Leucine biosynthesis, 2-oxoisovalerate => 2-oxoisocaproate (module M00432, complete in this genome)
1. 3-Methyl-2-oxobutanoic acid + Acetyl-CoA <=> alpha-Isopropylmalate. alpha-Isopropylmalate + CoA <=> Acetyl-CoA + 3-Methyl-2-oxobutanoic acid + H2O (R01213, EC 2.3.3.13). Catalysed by 2-isopropylmalate synthase: LMTR13_14780, LMTR13_31010.
2. alpha-Isopropylmalate <=> (2R,3S)-3-Isopropylmalate. alpha-Isopropylmalate <=> 2-Isopropylmaleate + H2O (R03968, EC 4.2.1.33). Catalysed by 3-isopropylmalate/(R)-2-methylmalate dehydratase large subunit: LMTR13_37850; 3-isopropylmalate/(R)-2-methylmalate dehydratase small subunit: LMTR13_37885. Then: (2R,3S)-3-Isopropylmalate <=> 2-Isopropylmaleate + H2O (R04001, EC 4.2.1.33). Catalysed by 3-isopropylmalate/(R)-2-methylmalate dehydratase large subunit: LMTR13_37850; 3-isopropylmalate/(R)-2-methylmalate dehydratase small subunit: LMTR13_37885.
3. (2R,3S)-3-Isopropylmalate => 4-Methyl-2-oxopentanoate. (2R,3S)-3-Isopropylmalate + NAD+ <=> (2S)-2-Isopropyl-3-oxosuccinate + NADH + H+ (R04426, EC 1.1.1.85). Catalysed by 3-isopropylmalate dehydrogenase: LMTR13_29230, LMTR13_37930. Then: 4-Methyl-2-oxopentanoate + CO2 <=> (2S)-2-Isopropyl-3-oxosuccinate (R01652). Non-enzymatic.

Cysteine biosynthesis, serine => cysteine (module M00021, complete in this genome)
1. L-Serine <=> O-Acetyl-L-serine. L-Serine + Acetyl-CoA <=> O-Acetyl-L-serine + CoA (R00586, EC 2.3.1.30). Catalysed by serine O-acetyltransferase: LMTR13_04070, LMTR13_09880, LMTR13_16105.
2. O-Acetyl-L-serine + Hydrogen sulfide <=> L-Cysteine. O-Acetyl-L-serine + Hydrogen sulfide <=> L-Cysteine + Acetate (R00897, EC 2.5.1.47). Catalysed by cysteine synthase: LMTR13_24295.

Photorespiration (module M00532, partly present)
1. D-Ribulose 1,5-bisphosphate <=> 2-Phosphoglycolate + 3-Phospho-D-glycerate. D-Ribulose 1,5-bisphosphate + Oxygen <=> 3-Phospho-D-glycerate + 2-Phosphoglycolate (R03140, EC 4.1.1.39). Catalysed by ribulose-bisphosphate carboxylase large chain: LMTR13_06345; ribulose-bisphosphate carboxylase small chain: LMTR13_06350.
2. 2-Phosphoglycolate <=> Glycolate. 2-Phosphoglycolate + H2O <=> Glycolate + Orthophosphate (R01334, EC 3.1.3.18). Catalysed by phosphoglycolate phosphatase: LMTR13_07600, LMTR13_14635, LMTR13_22970.
3. Glycolate + Oxygen <=> Glyoxylate + Hydrogen peroxide (R00475, EC 1.1.3.15). Catalysed by glycolate dehydrogenase FAD-linked subunit: LMTR13_33480; glycolate dehydrogenase FAD-binding subunit: LMTR13_33475; glycolate dehydrogenase iron-sulfur subunit: LMTR13_33470.
4. Hydrogen peroxide <=> Oxygen. 2 Hydrogen peroxide <=> Oxygen + 2 H2O (R00009, EC 1.11.1.6). Catalysed by catalase: LMTR13_20420.
5. From the product of step 3: Glyoxylate + L-Glutamate <=> 2-Oxoglutarate + Glycine. Glycine + 2-Oxoglutarate <=> Glyoxylate + L-Glutamate (R00372, EC 2.6.1.44, 2.6.1.-). Catalysed by alanine-glyoxylate transaminase / serine-glyoxylate transaminase / serine-pyruvate transaminase: LMTR13_10590, LMTR13_10595, LMTR13_37310; 2-aminoadipate transaminase: LMTR13_30525.
* Alternative to step 5: Glyoxylate => Glycine. L-Alanine + Glyoxylate <=> Pyruvate + Glycine (R00369, EC 2.6.1.44, 2.6.1.-). Catalysed by alanine-glyoxylate transaminase / serine-glyoxylate transaminase / serine-pyruvate transaminase: LMTR13_10590, LMTR13_10595, LMTR13_37310; 2-aminoadipate transaminase: LMTR13_30525.
6. Glycine <=> L-Serine. 5,10-Methylenetetrahydrofolate + Glycine + H2O <=> Tetrahydrofolate + L-Serine (R00945, EC 2.1.2.1). Catalysed by glycine hydroxymethyltransferase: glyA (LMTR13_18315).
7. L-Serine + Glyoxylate <=> Hydroxypyruvate + Glycine (R00588, EC 2.6.1.45). Catalysed by alanine-glyoxylate transaminase / serine-glyoxylate transaminase / serine-pyruvate transaminase: LMTR13_10590, LMTR13_10595, LMTR13_37310.
8. Hydroxypyruvate <=> D-Glycerate. D-Glycerate + NAD+ <=> Hydroxypyruvate + NADH + H+ (R01388, EC 1.1.1.26, 1.1.1.81). Catalysed by glyoxylate reductase: LMTR13_00710; glyoxylate/hydroxypyruvate reductase: LMTR13_03965, LMTR13_13175, LMTR13_13990. Alternatively: D-Glycerate + NADP+ <=> Hydroxypyruvate + NADPH + H+ (R01392, EC 1.1.1.79, 1.1.1.81). Catalysed by glyoxylate/hydroxypyruvate reductase: LMTR13_03965, LMTR13_13175, LMTR13_13990.
9. D-Glycerate <=> 3-Phospho-D-glycerate. Reaction R01514. No gene is listed for this step.
10. From the product of step 7: Glycine <=> Ammonia. Glycine + Tetrahydrofolate + NAD+ <=> 5,10-Methylenetetrahydrofolate + Ammonia + CO2 + NADH + H+ (R01221, EC 1.4.1.27). Catalysed by glycine cleavage system P protein (glycine dehydrogenase): LMTR13_15295; dihydrolipoyl dehydrogenase: LMTR13_08165, LMTR13_13855, LMTR13_19300, LMTR13_37635; glycine cleavage system T protein (aminomethyltransferase): gcvT (LMTR13_15305); glycine cleavage system H protein: LMTR13_15300.

Heme biosynthesis, plants and bacteria, glutamate => heme (module M00121, partly present)
1. L-Glutamate <=> L-Glutamyl-tRNA(Glu). tRNA(Glu) + L-Glutamate + ATP <=> L-Glutamyl-tRNA(Glu) + Diphosphate + AMP (R05578, EC 6.1.1.17). Catalysed by glutamyl-tRNA synthetase: LMTR13_19070.
2. L-Glutamyl-tRNA(Glu) <=> (S)-4-Amino-5-oxopentanoate. Reaction R04109. No gene is listed for this step.
3. (S)-4-Amino-5-oxopentanoate <=> 5-Aminolevulinate. 5-Aminolevulinate <=> (S)-4-Amino-5-oxopentanoate (R02272, EC 5.4.3.8). Catalysed by glutamate-1-semialdehyde 2,1-aminomutase: LMTR13_20095, LMTR13_23765, LMTR13_31710.
4. 5-Aminolevulinate <=> Porphobilinogen. 2 5-Aminolevulinate <=> Porphobilinogen + 2 H2O (R00036, EC 4.2.1.24). Catalysed by porphobilinogen synthase: LMTR13_18265.
5. Porphobilinogen <=> Hydroxymethylbilane. 4 Porphobilinogen + H2O <=> Hydroxymethylbilane + 4 Ammonia (R00084, EC 2.5.1.61). Catalysed by hydroxymethylbilane synthase: LMTR13_30625.
6. Hydroxymethylbilane <=> Uroporphyrinogen III. Hydroxymethylbilane <=> Uroporphyrinogen III + H2O (R03165, EC 4.2.1.75). Catalysed by uroporphyrinogen-III synthase: LMTR13_10955, LMTR13_38295.
7. Uroporphyrinogen III <=> Coproporphyrinogen III. Uroporphyrinogen III <=> Coproporphyrinogen III + 4 CO2 (R03197, EC 4.1.1.37). Catalysed by uroporphyrinogen decarboxylase: LMTR13_32045.
8. Coproporphyrinogen III <=> Protoporphyrinogen IX. Coproporphyrinogen III + Oxygen <=> Protoporphyrinogen IX + 2 CO2 + 2 H2O (R03220, EC 1.3.3.3). Catalysed by coproporphyrinogen III oxidase: LMTR13_07260. Alternatively: Coproporphyrinogen III + 2 S-Adenosyl-L-methionine <=> Protoporphyrinogen IX + 2 CO2 + 2 L-Methionine + 2 5'-Deoxyadenosine (R06895, EC 1.3.98.3). Catalysed by oxygen-independent coproporphyrinogen III oxidase: LMTR13_09510, LMTR13_26975, LMTR13_27235.
9. Protoporphyrinogen IX => Protoporphyrin. Protoporphyrinogen IX + 3 Acceptor <=> Protoporphyrin + 3 Reduced acceptor (R12605, EC 1.3.99.-). Catalysed by protoporphyrinogen IX oxidase: LMTR13_38570.
10. Protoporphyrin <=> Heme. Protoporphyrin + Fe2+ <=> Heme + 2 H+ (R00310, EC 4.98.1.1). Catalysed by protoporphyrin/coproporphyrin ferrochelatase: LMTR13_33975.

Riboflavin biosynthesis, plants and bacteria, GTP => riboflavin/FMN/FAD (module M00125, partly present)
1. GTP <=> 2,5-Diamino-6-(5-phospho-D-ribosylamino)pyrimidin-4(3H)-one. GTP + 4 H2O <=> Formate + 2,5-Diamino-6-(5-phospho-D-ribosylamino)pyrimidin-4(3H)-one + 2 Orthophosphate (R00425, EC 3.5.4.25). Catalysed by GTP cyclohydrolase II: LMTR13_08690; 3,4-dihydroxy 2-butanone 4-phosphate synthase / GTP cyclohydrolase II: LMTR13_30510.
2. 2,5-Diamino-6-(5-phospho-D-ribosylamino)pyrimidin-4(3H)-one <=> 5-Amino-6-(5'-phosphoribosylamino)uracil. 2,5-Diamino-6-(5-phospho-D-ribosylamino)pyrimidin-4(3H)-one + H2O <=> 5-Amino-6-(5'-phosphoribosylamino)uracil + Ammonia (R03459, EC 3.5.4.26). Catalysed by diaminohydroxyphosphoribosylaminopyrimidine deaminase / 5-amino-6-(5-phosphoribosylamino)uracil reductase: LMTR13_08695, LMTR13_18325.
3. 5-Amino-6-(5'-phosphoribosylamino)uracil <=> 5-Amino-6-(5'-phospho-D-ribitylamino)uracil. 5-Amino-6-(5'-phospho-D-ribitylamino)uracil + NADP+ <=> 5-Amino-6-(5'-phosphoribosylamino)uracil + NADPH + H+ (R03458, EC 1.1.1.193). Catalysed by diaminohydroxyphosphoribosylaminopyrimidine deaminase / 5-amino-6-(5-phosphoribosylamino)uracil reductase: LMTR13_08695, LMTR13_18325.
4. 5-Amino-6-(5'-phospho-D-ribitylamino)uracil <=> 5-Amino-6-(1-D-ribitylamino)uracil. Reaction R07280. No gene is listed for this step.
5. New starting compound: D-Ribulose 5-phosphate <=> L-3,4-Dihydroxybutan-2-one 4-phosphate. D-Ribulose 5-phosphate <=> L-3,4-Dihydroxybutan-2-one 4-phosphate + Formate (R07281, EC 4.1.99.12). Catalysed by 3,4-dihydroxy 2-butanone 4-phosphate synthase / GTP cyclohydrolase II: LMTR13_30510.
6. 5-Amino-6-(1-D-ribitylamino)uracil + L-3,4-Dihydroxybutan-2-one 4-phosphate <=> 6,7-Dimethyl-8-(D-ribityl)lumazine. 5-Amino-6-(1-D-ribitylamino)uracil + L-3,4-Dihydroxybutan-2-one 4-phosphate <=> 6,7-Dimethyl-8-(D-ribityl)lumazine + 2 H2O + Orthophosphate (R04457, EC 2.5.1.78). Catalysed by 6,7-dimethyl-8-ribityllumazine synthase: LMTR13_18335, LMTR13_33055.
7. 6,7-Dimethyl-8-(D-ribityl)lumazine <=> Riboflavin. 2 6,7-Dimethyl-8-(D-ribityl)lumazine <=> Riboflavin + 5-Amino-6-(1-D-ribitylamino)uracil (R00066, EC 2.5.1.9). Catalysed by riboflavin synthase: LMTR13_18330.
8. Riboflavin <=> FMN. ATP + Riboflavin <=> ADP + FMN (R00549, EC 2.7.1.26). Catalysed by riboflavin kinase / FMN adenylyltransferase: LMTR13_33195.
9. FMN <=> FAD. ATP + FMN <=> Diphosphate + FAD (R00161, EC 2.7.7.2). Catalysed by riboflavin kinase / FMN adenylyltransferase: LMTR13_33195.

C5 isoprenoid biosynthesis, non-mevalonate pathway (module M00096, partly present)
1. D-Glyceraldehyde 3-phosphate + Pyruvate <=> 1-Deoxy-D-xylulose 5-phosphate. Pyruvate + D-Glyceraldehyde 3-phosphate <=> 1-Deoxy-D-xylulose 5-phosphate + CO2 (R05636, EC 2.2.1.7). Catalysed by 1-deoxy-D-xylulose-5-phosphate synthase: LMTR13_30360.
2. 1-Deoxy-D-xylulose 5-phosphate <=> 2-C-Methyl-D-erythritol 4-phosphate. 2-C-Methyl-D-erythritol 4-phosphate + NADP+ <=> 1-Deoxy-D-xylulose 5-phosphate + NADPH + H+ (R05688, EC 1.1.1.267). Catalysed by 1-deoxy-D-xylulose-5-phosphate reductoisomerase: LMTR13_19015.
3. 2-C-Methyl-D-erythritol 4-phosphate <=> 4-(Cytidine 5'-diphospho)-2-C-methyl-D-erythritol. 2-C-Methyl-D-erythritol 4-phosphate + CTP <=> 4-(Cytidine 5'-diphospho)-2-C-methyl-D-erythritol + Diphosphate (R05633, EC 2.7.7.60). Catalysed by 2-C-methyl-D-erythritol 4-phosphate cytidylyltransferase / 2-C-methyl-D-erythritol 2,4-cyclodiphosphate synthase: ispDF (LMTR13_20490).
4. 4-(Cytidine 5'-diphospho)-2-C-methyl-D-erythritol <=> 2-Phospho-4-(cytidine 5'-diphospho)-2-C-methyl-D-erythritol. 4-(Cytidine 5'-diphospho)-2-C-methyl-D-erythritol + ATP <=> 2-Phospho-4-(cytidine 5'-diphospho)-2-C-methyl-D-erythritol + ADP (R05634, EC 2.7.1.148). Catalysed by 4-diphosphocytidyl-2-C-methyl-D-erythritol kinase: LMTR13_07475.
5. 2-Phospho-4-(cytidine 5'-diphospho)-2-C-methyl-D-erythritol <=> 2-C-Methyl-D-erythritol 2,4-cyclodiphosphate. 2-Phospho-4-(cytidine 5'-diphospho)-2-C-methyl-D-erythritol <=> 2-C-Methyl-D-erythritol 2,4-cyclodiphosphate + CMP (R05637, EC 4.6.1.12). Catalysed by 2-C-methyl-D-erythritol 4-phosphate cytidylyltransferase / 2-C-methyl-D-erythritol 2,4-cyclodiphosphate synthase: ispDF.
6. 2-C-Methyl-D-erythritol 2,4-cyclodiphosphate <=> 1-Hydroxy-2-methyl-2-butenyl 4-diphosphate. 2-C-Methyl-D-erythritol 2,4-cyclodiphosphate + 2 Reduced ferredoxin <=> 1-Hydroxy-2-methyl-2-butenyl 4-diphosphate + H2O + 2 Oxidized ferredoxin (R08689, EC 1.17.7.1). Catalysed by (E)-4-hydroxy-3-methylbut-2-enyl-diphosphate synthase: LMTR13_01455. Alternatively: 1-Hydroxy-2-methyl-2-butenyl 4-diphosphate + H2O + Oxidized flavodoxin <=> 2-C-Methyl-D-erythritol 2,4-cyclodiphosphate + Reduced flavodoxin (R10859, EC 1.17.7.3). Catalysed by (E)-4-hydroxy-3-methylbut-2-enyl-diphosphate synthase: LMTR13_01455.
7. 1-Hydroxy-2-methyl-2-butenyl 4-diphosphate <=> Isopentenyl diphosphate. 1-Hydroxy-2-methyl-2-butenyl 4-diphosphate + 2 Reduced ferredoxin + 2 H+ <=> Isopentenyl diphosphate + 2 Oxidized ferredoxin + H2O (R05884, EC 1.17.7.4). Catalysed by 4-hydroxy-3-methylbut-2-en-1-yl diphosphate reductase: LMTR13_03500, LMTR13_28315.
8. Isopentenyl diphosphate <=> Dimethylallyl diphosphate. Reaction R01123. No gene is listed for this step.

Lysine biosynthesis, DAP aminotransferase pathway, aspartate => lysine (module M00527, partly present)
1. L-Aspartate <=> 4-Phospho-L-aspartate. Reaction R00480 (LMTR13_01575, LMTR13_06390), as in step 1 of module M00018.
2. 4-Phospho-L-aspartate <=> L-Aspartate 4-semialdehyde. Reaction R02291 (LMTR13_19680, LMTR13_37915), as in step 2 of module M00018.
3. L-Aspartate 4-semialdehyde <=> (2S,4S)-4-Hydroxy-2,3,4,5-tetrahydrodipicolinate. L-Aspartate 4-semialdehyde + Pyruvate <=> (2S,4S)-4-Hydroxy-2,3,4,5-tetrahydrodipicolinate + H2O (R10147, EC 4.3.3.7). Catalysed by 4-hydroxy-tetrahydrodipicolinate synthase: LMTR13_04585, LMTR13_05460, LMTR13_17170, LMTR13_18055, LMTR13_18425.
4. (2S,4S)-4-Hydroxy-2,3,4,5-tetrahydrodipicolinate <=> 2,3,4,5-Tetrahydrodipicolinate. 2,3,4,5-Tetrahydrodipicolinate + NAD+ + H2O <=> (2S,4S)-4-Hydroxy-2,3,4,5-tetrahydrodipicolinate + NADH + H+ (R04198, EC 1.17.1.8). Catalysed by 4-hydroxy-tetrahydrodipicolinate reductase: LMTR13_00255. Alternatively: 2,3,4,5-Tetrahydrodipicolinate + NADP+ + H2O <=> (2S,4S)-4-Hydroxy-2,3,4,5-tetrahydrodipicolinate + NADPH + H+ (R04199, EC 1.17.1.8). Catalysed by 4-hydroxy-tetrahydrodipicolinate reductase: LMTR13_00255.
5. 2,3,4,5-Tetrahydrodipicolinate <=> LL-2,6-Diaminoheptanedioate. Reaction R07613. No gene is listed for this step.
6. LL-2,6-Diaminoheptanedioate <=> meso-2,6-Diaminoheptanedioate (R02735, EC 5.1.1.7). Catalysed by diaminopimelate epimerase: LMTR13_37805.
7. meso-2,6-Diaminoheptanedioate <=> L-Lysine. meso-2,6-Diaminoheptanedioate <=> L-Lysine + CO2 (R00451, EC 4.1.1.20). Catalysed by diaminopimelate decarboxylase: LMTR13_00630, LMTR13_34640.

Siroheme biosynthesis, glutamyl-tRNA => siroheme (module M00846, partly present)
1. L-Glutamyl-tRNA(Glu) <=> (S)-4-Amino-5-oxopentanoate. Reaction R04109. No gene is listed for this step.
2. (S)-4-Amino-5-oxopentanoate <=> 5-Aminolevulinate. Reaction R02272 (LMTR13_20095, LMTR13_23765, LMTR13_31710), as in step 3 of module M00121.
3. 5-Aminolevulinate <=> Porphobilinogen. Reaction R00036 (LMTR13_18265), as in step 4 of module M00121.
4. Porphobilinogen <=> Hydroxymethylbilane. Reaction R00084 (LMTR13_30625), as in step 5 of module M00121.
5. Hydroxymethylbilane <=> Uroporphyrinogen III. Reaction R03165 (LMTR13_10955, LMTR13_38295), as in step 6 of module M00121.
6. Uroporphyrinogen III <=> Precorrin 2. 2 S-Adenosyl-L-methionine + Uroporphyrinogen III <=> 2 S-Adenosyl-L-homocysteine + Precorrin 2 (R03194, EC 2.1.1.107). Catalysed by uroporphyrin-III C-methyltransferase / precorrin-2 dehydrogenase / sirohydrochlorin ferrochelatase: LMTR13_03585; uroporphyrin-III C-methyltransferase: LMTR13_27085.
7. Precorrin 2 <=> Sirohydrochlorin. Precorrin 2 + NAD+ <=> Sirohydrochlorin + NADH + H+ (R03947, EC 1.3.1.76). Catalysed by uroporphyrin-III C-methyltransferase / precorrin-2 dehydrogenase / sirohydrochlorin ferrochelatase: LMTR13_03585.
8. Sirohydrochlorin <=> Siroheme. Siroheme + 2 H+ <=> Fe2+ + Sirohydrochlorin (R02864, EC 4.99.1.4). Catalysed by uroporphyrin-III C-methyltransferase / precorrin-2 dehydrogenase / sirohydrochlorin ferrochelatase: LMTR13_03585.

Ubiquinone biosynthesis, prokaryotes, chorismate (+ polyprenyl-PP) => ubiquinol (module M00117, partly present)
1. Chorismate <=> 4-Hydroxybenzoate. Reaction R01302. No gene is listed for this step.
2. 4-Hydroxybenzoate + all-trans-Polyprenyl diphosphate <=> 4-Hydroxy-3-polyprenylbenzoate. all-trans-Polyprenyl diphosphate + 4-Hydroxybenzoate <=> 4-Hydroxy-3-polyprenylbenzoate + Diphosphate (R05000, EC 2.5.1.39). Catalysed by 4-hydroxybenzoate polyprenyltransferase: LMTR13_33360.
3. 4-Hydroxy-3-polyprenylbenzoate <=> 2-Polyprenylphenol. 2-Polyprenylphenol + CO2 <=> 4-Hydroxy-3-polyprenylbenzoate (R04985, EC 4.1.1.98). Catalysed by flavin prenyltransferase: LMTR13_21065.
4. 2-Polyprenylphenol <=> 2-Polyprenyl-6-hydroxyphenol. Reaction R08768. No gene is listed for this step.
5. 2-Polyprenyl-6-hydroxyphenol <=> 2-Polyprenyl-6-methoxyphenol. 2-Polyprenyl-6-hydroxyphenol + S-Adenosyl-L-methionine <=> 2-Polyprenyl-6-methoxyphenol + S-Adenosyl-L-homocysteine (R08769, EC 2.1.1.222). Catalysed by 2-polyprenyl-6-hydroxyphenyl methylase / 3-demethylubiquinone-9 3-methyltransferase: LMTR13_01585.
6. 2-Polyprenyl-6-methoxyphenol <=> 2-Methoxy-6-all-trans-polyprenyl-1,4-benzoquinol. 2-Polyprenyl-6-methoxyphenol + Oxygen <=> 2-Methoxy-6-all-trans-polyprenyl-1,4-benzoquinol + H2O (R12658, EC 1.14.13.-). Catalysed by 2-octaprenyl-6-methoxyphenol hydroxylase: LMTR13_19935, LMTR13_38425.
